AGORA2 Shigella flexneri K 304: Cell wall biosynthesis
Organism: Shigella flexneri K 304
34 reactions and 21 genes.

reaction | equation | compartment | EC | gene rule | PMID
glucosamine-1-phosphate N-acetyltransferase | Acetyl-CoA + D-Glucosamine 1-phosphate -> N-Acetyl-D-glucosamine 1-phosphate + Coenzyme A + proton | cytosol | 2.3.1.157 | 766149.3.4531_5_4.peg | -
glutamine synthetase (uaaAgld) | ATP + Ammonium + Undecaprenyl-diphospho-N-acetylmuramoyl-(N-acetylglucosamine)-L-alanyl-D-glutamyl-L-lysyl-D-alanyl-D-alanine -> ADP + proton + hydrogenphosphate + Undecaprenyl-diphospho-N-acetylmuramoyl-(N-acetylglucosamine)-L-alanyl-D-glutaminyl-L-lysyl-D-alanyl-D-alanine | cytosol | 6.3.1.2 | SFK304_RS21665 | -
Hexadecanoyl(palmitoyl)-glycerol-3-phosphate O-acyltransferase | Glycerol 3-phosphate + fa6coa,Iso-C16:0 CoA Isohexadecanoyl-CoA <-> 1-hexadecanoyl-sn-glycerol 3-phosphate + Coenzyme A | cytosol | - | SFK304_RS20415 or (SFK304_RS07380 and SFK304_RS18800) | -
phosphoglucosamine mutase | D-Glucosamine 1-phosphate <-> D-Glucosamine 6-phosphate | cytosol | 5.4.2.10 | 766149.3.3974_3.peg | -
Stearoyl-glycerol-3-phosphate O-acyltransferase | Glycerol 3-phosphate + Stearoyl-CoA (n-C18:0CoA) -> 1-octadecanoyl-sn-glycerol 3-phosphate + Coenzyme A | cytosol | - | SFK304_RS20415 or (SFK304_RS18800 and SFK304_RS07380) | -
Tetradecanoyl-CoA(myristoyl)-glycerol-3-phosphate O-acyltransferase | Glycerol 3-phosphate + Tetradecanoyl-CoA (n-C14:0CoA) <-> 1-tetradecanoyl-sn-glycerol 3-phosphate + Coenzyme A | cytosol | - | SFK304_RS20415 or (SFK304_RS18800 and SFK304_RS07380) | -
dTDP-4-amino-4,6-dideoxy-D-glucose transaminase | dTDP-4-dehydro-6-deoxy-alpha-D-glucose(2-) + L-glutamate -> 2-Oxoglutarate + dTDP-4-amino-4,6-dideoxy-D-galactose | cytosol | 2.6.1.59 | SFK304_RS21965 | -
dTDP-4-amino-4,6-dideoxy-D-glucose acetyltransferase | Acetyl-CoA + dTDP-4-amino-4,6-dideoxy-D-galactose -> Coenzyme A + dTDP-4-acetamido-4,6-dideoxy-D-galactose + proton | cytosol | 2.3.1.210 | SFK304_RS21970 | -
DTDP-4-Dehydrorhamnose 3, 5-Epimerase | dTDP-4-dehydro-6-deoxy-alpha-D-glucose(2-) -> dTDP-4-dehydro-6-deoxy-L-mannose(2-) | cytosol | 5.1.3.13 | SFK304_RS13200 | -
myristoyl-lipoteichoic acid synthesis (n=24), linked, N-acetylglucosamine substituted | Myristoyllipoteichoic acid (n=24), linked, unsubstituted + 24 UDP-N-acetyl-alpha-D-glucosamine(2-) <-> 24 proton + Myristoyllipoteichoic acid (n=24), linked, N-acetyl-D-glucosamine + 24 UDP | cytosol | 2.7.8.- | SFK304_RS22000 | -
palmitoyl-lipoteichoic acid synthesis (n=24), linked, N-acetylglucosamine substituted | Palmitoyllipoteichoic acid (n=24), linked, unsubstituted + 24 UDP-N-acetyl-alpha-D-glucosamine(2-) <-> 24 proton + Palmitoyllipoteichoic acid (n=24), linked, N-acetyl-D-glucosamine + 24 UDP | cytosol | 2.7.8.- | SFK304_RS22000 | -
stearoyl-lipoteichoic acid synthesis (n=24), linked, N-acetylglucosamine substituted | Stearoyllipoteichoic acid (n=24), linked, unsubstituted + 24 UDP-N-acetyl-alpha-D-glucosamine(2-) <-> 24 proton + Stearoyllipoteichoic acid (n=24), linked, N-acetyl-D-glucosamine + 24 UDP | cytosol | 2.7.8.- | SFK304_RS22000 | -
anteisopentadecanoyl-lipoteichoic acid synthesis (n=24), linked, N-acetylglucosamine substituted | Anteisopentadecanoyllipoteichoic acid (n=24), linked, unsubstituted + 24 UDP-N-acetyl-alpha-D-glucosamine(2-) <-> Anteisopentadecanoyllipoteichoic acid (n=24), linked, N-acetyl-D-glucosamine + 24 proton + 24 UDP | cytosol | 2.7.8.- | SFK304_RS22000 | -
anteisoheptadecanoyl-lipoteichoic acid synthesis (n=24), linked, N-acetylglucosamine substituted | Anteisoheptadecanoyllipoteichoic acid (n=24), linked, unsubstituted + 24 UDP-N-acetyl-alpha-D-glucosamine(2-) <-> Anteisoheptadecanoyllipoteichoic acid (n=24), linked, N-acetyl-D-glucosamine + 24 proton + 24 UDP | cytosol | 2.7.8.- | SFK304_RS22000 | -
isotetradecanoyl-lipoteichoic acid synthesis (n=24), linked, N-acetylglucosamine substituted | Isotetradecanoyllipoteichoic acid (n=24), linked, unsubstituted + 24 UDP-N-acetyl-alpha-D-glucosamine(2-) <-> 24 proton + Isotetradecanoyllipoteichoic acid (n=24), linked, N-acetyl-D-glucosamine + 24 UDP | cytosol | 2.7.8.- | SFK304_RS22000 | -
isopentadecanoyl-lipoteichoic acid synthesis (n=24), linked, N-acetylglucosamine substituted | Isopentadecanoyllipoteichoic acid (n=24), linked, unsubstituted + 24 UDP-N-acetyl-alpha-D-glucosamine(2-) <-> 24 proton + Isopentadecanoyllipoteichoic acid (n=24), linked, N-acetyl-D-glucosamine + 24 UDP | cytosol | 2.7.8.- | SFK304_RS22000 | -
isohexadecanoyl-lipoteichoic acid synthesis (n=24), linked, N-acetylglucosamine substituted | Isohexadecanoyllipoteichoic acid (n=24), linked, unsubstituted + 24 UDP-N-acetyl-alpha-D-glucosamine(2-) <-> 24 proton + Isohexadecanoyllipoteichoic acid (n=24), linked, N-acetyl-D-glucosamine + 24 UDP | cytosol | 2.7.8.- | SFK304_RS22000 | -
isoheptadecanoyl-lipoteichoic acid synthesis (n=24), linked, N-acetylglucosamine substituted | Isoheptadecanoyllipoteichoic acid (n=24), linked, unsubstituted + 24 UDP-N-acetyl-alpha-D-glucosamine(2-) <-> 24 proton + Isoheptadecanoyllipoteichoic acid (n=24), linked, N-acetyl-D-glucosamine + 24 UDP | cytosol | 2.7.8.- | SFK304_RS22000 | -
UDP-N-acetylenolpyruvoylglucosamine reductase | proton + Nicotinamide adenine dinucleotide phosphate - reduced + UDP-N-acetyl-3-O-(1-carboxyvinyl)-D-glucosamine -> Nicotinamide adenine dinucleotide phosphate + UDP-N-acetylmuramate | cytosol | 1.1.1.158 | SFK304_RS20260 | -
UDP-N-acetylmuramoyl-L-alanine synthetase | L-alanine + ATP + UDP-N-acetylmuramate -> ADP + proton + hydrogenphosphate + UDP-N-acetylmuramoyl-L-alanine | cytosol | 6.3.2.8 | SFK304_RS01015 | -
UDP-N-acetylmuramoyl-L-alanyl-D-glutamate synthetase | ATP + D-Glutamate + UDP-N-acetylmuramoyl-L-alanine -> ADP + proton + hydrogenphosphate + UDP-N-acetylmuramoyl-L-alanyl-D-glutamate | cytosol | 6.3.2.9 | SFK304_RS01000 | -
UDP-N-acetylmuramoyl-L-alanyl-D-glutamyl-meso-2,6-diaminopimelate synthetase | meso-2,6-Diaminoheptanedioate + ATP + UDP-N-acetylmuramoyl-L-alanyl-D-glutamate -> ADP + proton + hydrogenphosphate + UDP-N-acetylmuramoyl-L-alanyl-D-gamma-glutamyl-meso-2,6-diaminopimelate | cytosol | 6.3.2.13 | SFK304_RS00985 | -
UDP-N-acetylmuramoyl-L-alanyl-D-glutamyl-meso-2,6-diaminopimeloyl-D-alanyl-D-alanine synthetase | D-Alanyl-D-alanine + ATP + UDP-N-acetylmuramoyl-L-alanyl-D-gamma-glutamyl-meso-2,6-diaminopimelate -> ADP + proton + hydrogenphosphate + UDP-N-acetylmuramoyl-L-alanyl-D-glutamyl-meso-2,6-diaminopimeloyl-D-alanyl-D-alanine | cytosol | 6.3.2.15 | - | -
phospho-N-acetylmuramoyl-pentapeptide-transferase (meso-2,6-diaminopimelate) | Undecaprenyl phosphate + UDP-N-acetylmuramoyl-L-alanyl-D-glutamyl-meso-2,6-diaminopimeloyl-D-alanyl-D-alanine -> Undecaprenyl-diphospho-N-acetylmuramoyl-L-alanyl-D-glutamyl-meso-2,6-diaminopimeloyl-D-alanyl-D-alanine + UMP | cytosol | 2.7.8.13 | SFK304_RS00995 | -
UDP-N-acetylglucosamine-N-acetylmuramyl-(pentapeptide)pyrophosphoryl-undecaprenol N-acetylglucosamine transferase | UDP-N-acetyl-alpha-D-glucosamine(2-) + Undecaprenyl-diphospho-N-acetylmuramoyl-L-alanyl-D-glutamyl-meso-2,6-diaminopimeloyl-D-alanyl-D-alanine -> proton + Undecaprenyl-diphospho-N-acetylmuramoyl-(N-acetylglucosamine)-L-ala-D-glu-meso-2,6-diaminopimeloyl-D-ala-D-ala + UDP | cytosol | 2.4.1.227 | SFK304_RS01010 | -
glutamine synthetase (uaagmda) | ATP + Ammonium + Undecaprenyl-diphospho-N-acetylmuramoyl-(N-acetylglucosamine)-L-ala-D-glu-meso-2,6-diaminopimeloyl-D-ala-D-ala -> ADP + proton + hydrogenphosphate + Undecaprenyl-diphospho-N-acetylmuramoyl-(N-acetylglucosamine)-L-alanyl-D-glutaminyl-meso-2,6-diaminopimeloyl-D-alanyl-D-alanine | cytosol | 6.3.1.2 | SFK304_RS21665 | -
Peptidoglycan subunit synthesis | Peptidoglycan polymer (n-1 subunits) + proton + Undecaprenyl-diphospho-N-acetylmuramoyl-(N-acetylglucosamine)-L-ala-D-glu-meso-2,6-diaminopimeloyl-D-ala-D-ala -> Peptidoglycan polymer (n subunits) + Carbon dioxide + Undecaprenyl diphosphate | cytosol | - | SFK304_RS01290 or SFK304_RS24630 | -
undecaprenyl-diphosphatase | Water + Undecaprenyl diphosphate -> proton + hydrogenphosphate + Undecaprenyl phosphate | cytosol | 3.6.1.27 | SFK304_RS18790 | -
UDP-N-acetylglucosamine:undecaprenylphosphate N-acetylglucosamine -1-phosphate transferase | UDP-N-acetyl-alpha-D-glucosamine(2-) + Undecaprenyl phosphate -> UMP + Undecaprenyl diphospho N-acetyl-glucosamine | cytosol | 2.7.8.33 | SFK304_RS22000 | -
phospho-N-acetylmuramoyl-pentapeptide-transferase (gamma-glutamate) | UDP-N-acetylmuramoyl-L-alanyl-gamma-D-glutamyl-L-lysyl-D-alanyl-D-alanine + Undecaprenyl phosphate -> Undecaprenyl-diphospho-N-acetylmuramoyl-L-alanyl-gamma-D-glutamyl-L-lysyl-D-alanyl-D-alanine + UMP | cytosol | 2.7.8.13 | SFK304_RS00995 | -
UDP-N-acetylglucosamine-N-acetylmuramyl-(pentapeptide)pyrophosphoryl-undecaprenol N-acetylglucosamine transferase | Undecaprenyl-diphospho-N-acetylmuramoyl-L-alanyl-gamma-D-glutamyl-L-lysyl-D-alanyl-D-alanine + UDP-N-acetyl-alpha-D-glucosamine(2-) -> proton + Undecaprenyl-diphospho-N-acetylmuramoyl-(N-acetylglucosamine)-L-alanyl-gamma-D-glutamyl-L-lysyl-D-alanyl-D-alanine + UDP | cytosol | 2.4.1.227 | SFK304_RS01010 | -
glutamine synthetase (uaaGgla) | ATP + Ammonium + Undecaprenyl-diphospho-N-acetylmuramoyl-(N-acetylglucosamine)-L-alanyl-gamma-D-glutamyl-L-lysyl-D-alanyl-D-alanine -> ADP + proton + hydrogenphosphate + Undecaprenyl-diphospho-N-acetylmuramoyl-(N-acetylglucosamine)-L-alanyl-D-isoglutaminyl-L-lysyl-D-alanyl-D-alanine | cytosol | 6.3.1.2 | SFK304_RS21665 | -
Undecaprenyl diphosphate synthase | Farnesyl diphosphate + 8 Isopentenyl diphosphate -> 8 Diphosphate + Undecaprenyl diphosphate | cytosol | 2.5.1.31 | SFK304_RS01405 | -
URFGTT | 2-Octaprenyl-6-methoxy-1,4-benzoquinone + S-Adenosyl-L-methionine -> 2-Octaprenyl-3-methyl-6-methoxy-1,4-benzoquinone + S-Adenosyl-L-homocysteine + proton | cytosol | 2.1.1.- | 766149.3.4492_13.peg | -